One subsystem of 29332.0 (lanl/friendlyNets), a genome-scale metabolic model of Domibacillus aminovorans: 17 reactions and 36 genes.
The model file names no subsystems; reactions are grouped by the subsystem or pathway that their identifiers have in BiGG, VMH, KEGG or MetaCyc, so a group may be only a fragment of its pathway.

- 4-Oxobutanoate + H2O + NADP -> Succinate + NADPH + 2 H+ in the cytosol. Succinate-semialdehyde:NADP+ oxidoreductase (EC 1.2.1.16, 1.2.1.79), encoded by WP_063975174.1.
- H2O + 2 ATP + CO2 + NH3 -> Carbamoylphosphate + 2 ADP + Phosphate + 3 H+ in the cytosol. Carbon-dioxide:ammonia ligase (ADP-forming,carbamate-phosphorylating) (EC 6.3.4.16, 6.3.4.16-), encoded by WP_018394879.1.
- H2O + NAD + L-Alanine <-> NADH + NH3 + Pyruvate + H+ in the cytosol. L-Alanine:NAD+ oxidoreductase (deaminating) (EC 1.4.1.1), encoded by WP_018392888.1 or WP_063974776.1.
- 2 H2O + NADP + 1-Pyrroline-5-carboxylate <-> NADPH + L-Glutamate + H+ in the cytosol. (S)-1-pyrroline-5-carboxylate:NADP+ oxidoreductase (EC 1.5.1.12), encoded by WP_063974285.1.
- L-Glutamine + D-fructose-6-phosphate <-> L-Glutamate + D-Glucosamine phosphate in the cytosol. L-glutamine:D-fructose-6-phosphate isomerase (deaminating) (EC 2.6.1.16), encoded by WP_018395199.1.
- H2O + NAD + L-Glutamate <-> NADH + NH3 + 2-Oxoglutarate + H+ in the cytosol. L-Glutamate:NAD+ oxidoreductase (deaminating) (EC 1.4.1.2, 1.4.1.3, 1.4.1.4), encoded by WP_018394234.1.
- H2O + NADP + L-Glutamate <-> NADPH + NH3 + 2-Oxoglutarate + H+ in the cytosol. L-Glutamate:NADP+ oxidoreductase (deaminating) (EC 1.4.1.3, 1.4.1.4), encoded by WP_063975521.1 or WP_063974720.1 or WP_018394928.1 or WP_063975522.1.
- 2-Oxoglutarate + L-Aspartate <-> L-Glutamate + Oxaloacetate in the cytosol. L-Aspartate:2-oxoglutarate aminotransferase (EC 2.6.1.1), encoded by WP_018393785.1 or WP_063974822.1 or WP_063974821.1 or WP_063974797.1 or WP_063974424.1 or WP_018393089.1 or WP_026221536.1 or WP_063974944.1 or WP_018394237.1 or WP_063974806.1 or WP_018392797.1.
- ATP + NH3 + L-Glutamate -> ADP + Phosphate + L-Glutamine + H+ in the cytosol. L-Glutamate:ammonia ligase (ADP-forming) (EC 6.3.1.2), encoded by WP_026221576.1 or WP_018392914.1.
- L-Glutamine + H2O + ATP + L-Aspartate -> L-Asparagine + PPi + AMP + L-Glutamate + 2 H+ in the cytosol. L-aspartate:L-glutamine amido-ligase (AMP-forming) (EC 6.3.5.4), encoded by WP_018392121.1 or WP_063974983.1.
- NADP + 2 L-Glutamate <-> NADPH + 2-Oxoglutarate + L-Glutamine + H+ in the cytosol. L-Glutamate:NADP+ oxidoreductase (transaminating) (EC 1.4.1.13), encoded by WP_063975522.1 and (WP_063975521.1 or WP_063974720.1).
- H2O + L-Glutamine -> NH3 + L-Glutamate in the cytosol. L-Glutamine amidohydrolase (EC 3.5.1.2, 3.5.1.38, 6.3.5.4), encoded by WP_018394980.1 or WP_018392289.1 or WP_026221568.1.
- H2O + L-Asparagine -> NH3 + L-Aspartate in the cytosol. L-Asparagine amidohydrolase (EC 3.5.1.1, 3.5.1.38), encoded by WP_063966879.1.
- O2 + H2O + L-Aspartate -> H2O2 + NH3 + Oxaloacetate in the cytosol. L-Aspartic acid:oxygen oxidoreductase (deaminating) (EC 1.4.3.16, 1.4.3.2), encoded by WP_018394047.1.
- ATP + L-Aspartate + Citrulline -> PPi + AMP + 2 H+ + L-Argininosuccinate in the cytosol. L-Citrulline:L-aspartate ligase (AMP-forming) (EC 6.3.4.5), encoded by WP_018394159.1.
- L-Argininosuccinate <-> L-Arginine + Fumarate in the cytosol. 2-(Nomega-L-arginino)succinate arginine-lyase (fumarate-forming) (EC 4.3.2.1), encoded by WP_063974991.1.
- L-Aspartate <-> NH3 + Fumarate in the cytosol. L-Aspartate ammonia-lyase (EC 3.5.1.38, 4.3.1.1), encoded by WP_063975268.1 or WP_018394406.1 or WP_063975536.1.

Genes: WP_063975174.1, WP_018394047.1, WP_018392121.1, WP_063974983.1, WP_063974991.1, WP_018395199.1, WP_018394234.1, WP_026221576.1, WP_018392914.1, WP_018394879.1, WP_018394980.1, WP_018392289.1, WP_026221568.1, WP_063975521.1, WP_063974720.1, WP_018394928.1, WP_063975522.1, WP_018392888.1, WP_063974776.1, WP_018393785.1, WP_063974822.1, WP_063974821.1, WP_063974797.1, WP_063974424.1, WP_018393089.1, WP_026221536.1, WP_063974944.1, WP_018394237.1, WP_063974806.1, WP_018392797.1, WP_018394159.1, WP_063966879.1, WP_063975268.1, WP_018394406.1, WP_063975536.1, WP_063974285.1

Subsystem: Alanine, aspartate and glutamate metabolism